Results_151006_Anaerobic_0.25_iMM904_NADcorrected_1127_FTHFLm (tlawrence3/Tasmanian-Devil): Methionine Metabolism
Organism: Saccharomyces cerevisiae S288C
8 reactions and 8 genes.
The model file names no subsystems; reactions are grouped by the subsystem or pathway that their identifiers have in BiGG, VMH, KEGG or MetaCyc, so a group may be only a fragment of its pathway.

- S Adenosyl L homocysteine + H2O => Adenosine + L_Homocysteine in the cytosol. Adenosylhomocysteinase (EC 3.3.1.1), encoded by SAH1 [YER043C].
- 5_Methyltetrahydrofolate + L_Homocysteine => H + L_Methionine + 5 6 7 8 Tetrahydrofolate in the cytosol. Methionine synthase (EC 2.1.1.13), encoded by MET6 [YER091C].
- ATP + H2O + L_Methionine => S Adenosyl L methionine + Phosphate + Diphosphate in the cytosol. Methionine adenosyltransferase (EC 2.5.1.6), encoded by SAM2 [YDR502C] or SAM1 [YLR180W].
- Acetyl_CoA + L_Homoserine <=> O Acetyl L homoserine + Coenzyme_A in the cytosol. Homoserine O trans acetylase (EC 2.3.1.31), encoded by MET2 [YNL277W].
- O Acetyl L homoserine + Hydrogen_sulfide => Acetate + H + L_Homocysteine in the cytosol. O acetylhomoserine  thiol  lyase (EC 2.5.1.49), encoded by MET17 [YLR303W].
- O Acetyl L homoserine + L_Cysteine => Acetate + L_Cystathionine + H in the cytosol. Metb1 (rev) (EC 2.5.1.48), encoded by STR2 [YJR130C].
- L_Cystathionine + H2O => 2_Oxobutanoate + L_Cysteine + Ammonium in the cytosol. Cystathionine g lyase (EC 4.4.1.1), encoded by CYS3 [YAL012W].
- L_Cysteine + O Succinyl L homoserine => L_Cystathionine + H + Succinate in the cytosol. O-succinylhomoserine lyase (L-cysteine) (EC 2.5.1.48), no gene assigned.

Genes: SAH1, MET17, CYS3, MET2, SAM2, SAM1, STR2, MET6